heptadecane biosynthesis in an organism or community that the file does not name
Subsystem of 376_genome (pavan-kumar-s/community_modelling), a genome-scale metabolic model of an organism or community that the file does not name. It holds 4 reactions and 1 gene.

- ATP + ACP + Myristic acid → H+ + AMP + PPi + Myristoyl-ACP in the cytosol. myristate-[acyl-carrier-protein] ligase (EC 6.2.1.20), encoded by NODE_1_1064631_1066421.
- ATP + ACP + ddca → H+ + AMP + PPi + Dodecanoyl-ACP in the cytosol. laurate-[acyl-carrier-protein] ligase (EC 6.2.1.20), encoded by NODE_1_1064631_1066421.
- ATP + ACP + Decanoate → H+ + AMP + PPi + Decanoyl-ACP in the cytosol. acyl-[acyl-carrier-protein] synthetase  (n-C10:0) (EC 6.2.1.20), encoded by NODE_1_1064631_1066421.
- ATP + ACP + octanoate → H+ + AMP + PPi + Octanoyl-ACP in the cytosol. acyl-[acyl-carrier-protein] synthetase  (n-C8:0) (EC 6.2.1.20), encoded by NODE_1_1064631_1066421.